Lactobacillus_SEED_model (SystemsBioinformatics/pub-data): Drug metabolism - other enzymes
Organism: Lactiplantibacillus plantarum WCFS1
3 reactions and 3 genes.
The model file names no subsystems; reactions are grouped by the subsystem or pathway that their identifiers have in BiGG, VMH, KEGG or MetaCyc, so a group may be only a fragment of its pathway.

reaction | equation | compartment | EC | gene rule | PMID
5 6 dihydro 5 fluorouracil amidohydrolase | H2O + 5-Fluorodihydrouracil ⇌ H+ + 2-Fluoro-3-ureidopropionic acid | cytosol_0 | 3.5.2.2 | lp_2341 | -
5 fluorouridine monophosphate diphosphate phospho alpha D ribosyl transferase | PRPP + 5-FU ⇌ PPi + 5-Fluorouridine monophosphate | cytosol_0 | 2.4.2.10 | lp_2723 | -
5 deoxy 5 fluorocytidine aminohydrolase | H+ + H2O + 5'-Deoxy-5-fluorocytidine ⇌ NH3 + Doxifluridine | cytosol_0 | 3.5.4.5 | lp_1599 | -

Genes: lp_2341, lp_2723, lp_1599